A KEGG organism pathway
Organism: Bacillus cereus FT9 (Prokaryotes > Bacteria > Bacilli > Bacillus)
Projected from a reference pathway through KEGG orthologs, so not all of it need apply to this organism.

Genes
- BcrFT9_04160: Undecaprenyl-phosphate N-acetylglucosaminyl 1-phosphate transferase [K02851; EC 2.7.8.33, 2.7.8.35]
- BcrFT9_00802: alginate O-acetylation protein algI [K19294]
- BcrFT9_00803: alginate o-acetyltransferase [K19294]
- BcrFT9_04364: alginate o-acetyltransferase AlgI [K19294]
- BcrFT9_00095: serine O-acetyltransferase [K00640; EC 2.3.1.30]

Name of this pathway: Exopolysaccharide biosynthesis - Bacillus cereus FT9
KEGG pathway bcef00543
Class: Metabolism > Glycan biosynthesis and metabolism

Extracellular polysaccharides or exopolysaccharides (EPS) are diverse macromolecules synthesized by microorganisms and secreted into the surrounding environment. Major parts of biofilms for bacterial communities are formed by exopolysaccharides, such as colonic acid, alginate, Psl polysaccharide, poly-N-acetyl-glucosamine and vibrio polysaccharide. Other examples of EPSs include amylovoran and stewartan in plant-pathogenic bacteria, as well as industrially used xanthan.
